ATP-driven transport in an organism or community that the file does not name
Subsystem of 1338 (emmaatlls/git_repository_emma), a genome-scale metabolic model of an organism or community that the file does not name. It holds 10 reactions and 4 genes.
The model file names no subsystems; reactions are grouped by the subsystem or pathway that their identifiers have in BiGG, VMH, KEGG or MetaCyc, so a group may be only a fragment of its pathway.

1. L-arginine transport via ABC system, EC 3.6.3.21
   L-Arginine [extracellular space] + ATP [cytosol] + H2O [cytosol] -> ADP [cytosol] + L-Arginine [cytosol] + H+ [cytosol] + Phosphate [cytosol]
   Genes: JHFHOD_00732 or JHFHOD_05474

2. L-asparagine transport via ABC system
   L-Asparagine [extracellular space] + ATP [cytosol] + H2O [cytosol] -> ADP [cytosol] + L-Asparagine [cytosol] + H+ [cytosol] + Phosphate [cytosol]
   Genes: JHFHOD_00732 or JHFHOD_05474

3. Glycine transport via ABC system
   ATP [cytosol] + Glycine [extracellular space] + H2O [cytosol] -> ADP [cytosol] + Glycine [cytosol] + H+ [cytosol] + Phosphate [cytosol]
   Genes: JHFHOD_00732 or JHFHOD_05474

4. L-lysine transport via ABC system, EC 3.6.3.21
   ATP [cytosol] + H2O [cytosol] + L-Lysine [extracellular space] -> ADP [cytosol] + H+ [cytosol] + L-Lysine [cytosol] + Phosphate [cytosol]
   Genes: JHFHOD_00732 or JHFHOD_05474

5. NAabc
   ATP [cytosol] + H2O [cytosol] + Sodium [extracellular space] -> ADP [cytosol] + H+ [cytosol] + Sodium [cytosol] + Phosphate [cytosol]
   Genes: JHFHOD_03043 or JHFHOD_04959

6. PHEabc
   ATP [cytosol] + H2O [cytosol] + L-Phenylalanine [extracellular space] -> ADP [cytosol] + H+ [cytosol] + L-Phenylalanine [cytosol] + Phosphate [cytosol]
   Genes: JHFHOD_00732 or JHFHOD_05474

7. L-serine transport via ABC system
   ATP [cytosol] + H2O [cytosol] + L-Serine [extracellular space] -> ADP [cytosol] + H+ [cytosol] + Phosphate [cytosol] + L-Serine [cytosol]
   Genes: JHFHOD_00732 or JHFHOD_05474

8. L-threonine transport via ABC system
   ATP [cytosol] + H2O [cytosol] + L-Threonine [extracellular space] -> ADP [cytosol] + H+ [cytosol] + Phosphate [cytosol] + L-Threonine [cytosol]
   Genes: JHFHOD_00732 or JHFHOD_05474

9. TRPabc
   ATP [cytosol] + H2O [cytosol] + L-Tryptophan [extracellular space] -> ADP [cytosol] + H+ [cytosol] + Phosphate [cytosol] + L-Tryptophan [cytosol]
   Genes: JHFHOD_00732 or JHFHOD_05474

10. TYRabc
   ATP [cytosol] + H2O [cytosol] + L-Tyrosine [extracellular space] -> ADP [cytosol] + H+ [cytosol] + Phosphate [cytosol] + L-Tyrosine [cytosol]
   Genes: JHFHOD_00732 or JHFHOD_05474

Genes: JHFHOD_00732, JHFHOD_05474, JHFHOD_03043, JHFHOD_04959